Propanoate metabolism in Kozakia baliensis
Subsystem of KBase model GCF_001787335.1, a genome-scale metabolic model of Kozakia baliensis. It holds 4 reactions and 2 genes.
The model file names no subsystems; reactions are grouped by the subsystem or pathway that their identifiers have in BiGG, VMH, KEGG or MetaCyc, so a group may be only a fragment of its pathway.

1. ATP:propanoate adenylyltransferase, EC 6.2.1.1, 6.2.1.17
   PPi + Propionyladenylate → ATP + Propionate  (cytosol)
   Genes: A0U89_RS01230

2. Propanoate:CoA ligase (ADP-forming), EC 6.2.1.13
   ATP + CoA + Propionate ⇌ ADP + Phosphate + Propionyl-CoA  (cytosol)
   Genes: A0U89_RS01230

3. ATP:propanoate phosphotransferase, EC 2.7.2.1, 2.7.2.15
   ATP + Propionate ⇌ ADP + Propionyl phosphate  (cytosol)
   Genes: A0U89_RS06390

4. Propionyladenylate:CoA propionyltransferase, EC 6.2.1.1, 6.2.1.17
   CoA + Propionyladenylate → AMP + H+ + Propionyl-CoA  (cytosol)
   Genes: A0U89_RS01230

Genes: A0U89_RS01230, A0U89_RS06390